One subsystem of halo_keggmodel_10 (Halo-GEM), a genome-scale metabolic model of an organism that the file does not name: 17 reactions and 29 genes.

reaction | equation | compartment | EC | gene rule | PMID
Urea amidohydrolase | H2O + Urea ⇌ CO2 + 2 Ammonia | system | 3.5.1.5 | g1696 or g1697 or g1698 | -
L-glutamine amidohydrolase | H2O + L-Glutamine ⇌ Ammonia + L-Glutamate | system | 1.4.1.13, 1.4.7.1, 3.5.1.2, 3.5.1.38 | g3520 or g2283 or g2282 | -
L-glutamate:NAD+ oxidoreductase (deaminating) | H2O + NAD+ + L-Glutamate ⇌ NADH + Ammonia + 2-Oxoglutarate + H+ | system | 1.4.1.2, 1.4.1.3 | g2828 or g3092 | -
L-Glutamate:NADP+ oxidoreductase (deaminating) | H2O + NADP+ + L-Glutamate ⇌ NADPH + Ammonia + 2-Oxoglutarate + H+ | system | 1.4.1.3, 1.4.1.4, 1.4.1.13 | g2686 or g2687 or g2828 or g0536 or g2685 | -
L-Alanine:2-oxoglutarate aminotransferase | 2-Oxoglutarate + L-Alanine ⇌ Pyruvate + L-Glutamate | system | 2.6.1.2 | g3101 | -
acetyl-CoA:L-glutamate N-acetyltransferase | Acetyl-CoA + L-Glutamate ⇌ CoA + N-Acetyl-L-glutamate | system | 2.3.1.1 | g2730 or g1444 or g3073 or g0345 or g1809 | -
N2-Acetyl-L-ornithine:L-glutamate N-acetyltransferase | L-Glutamate + N-Acetylornithine ⇌ L-Ornithine + N-Acetyl-L-glutamate | system | 2.3.1.35 | g0345 | -
N2-Acetyl-L-ornithine amidohydrolase | H2O + N-Acetylornithine ⇌ Acetate + L-Ornithine | system | 3.5.1.14, 3.5.1.16 | g2194 or g2207 | -
N-acetyl-L-citrulline amidohydrolase | H2O + N-Acetyl-L-citrulline ⇌ Acetate + L-Citrulline | system | 3.5.1.16 | g2194 or g2207 | -
Carbamoyl-phosphate:L-ornithine carbamoyltransferase | L-Ornithine + Carbamoyl phosphate ⇌ Orthophosphate + L-Citrulline | system | 2.1.3.3 | g3244 | -
L-Citrulline:L-aspartate ligase (AMP-forming) | ATP + L-Aspartate + L-Citrulline ⇌ Diphosphate + AMP + N-(L-Arginino)succinate | system | 6.3.4.5 | g0072 | -
2-(Nomega-L-arginino)succinate arginine-lyase (fumarate-forming) | N-(L-Arginino)succinate ⇌ L-Arginine + Fumarate | system | 4.3.2.1 | g1809 | -
ATP:N-acetyl-L-glutamate 5-phosphotransferase | ATP + N-Acetyl-L-glutamate ⇌ ADP + N-Acetyl-L-glutamate 5-phosphate | system | 2.7.2.8 | g2439 | -
N-acetyl-L-glutamate-5-semialdehyde:NADP+ 5-oxidoreductase (phosphrylating) | NADP+ + Orthophosphate + N-Acetyl-L-glutamate 5-semialdehyde ⇌ NADPH + H+ + N-Acetyl-L-glutamate 5-phosphate | system | 1.2.1.38 | g1903 | -
L-Aspartate:2-oxoglutarate aminotransferase | 2-Oxoglutarate + L-Aspartate ⇌ L-Glutamate + Oxaloacetate | system | 2.6.1.1 | g2312 or g3648 | -
N2-Acetyl-L-ornithine:2-oxoglutarate aminotransferase | 2-Oxoglutarate + N-Acetylornithine ⇌ L-Glutamate + N-Acetyl-L-glutamate 5-semialdehyde | system | 2.6.1.11 | g2840 or g2210 | -
Urea:carbon-dioxide ligase (ADP-forming) | ATP + Urea + HCO3- ⇌ ADP + Orthophosphate + Urea-1-carboxylate | system | 6.3.4.6 | g1534 | -

Subsystem: Arginine biosynthesis